One subsystem of Path2Models BMID000000140385, a genome-scale metabolic model of Anaeromyxobacter dehalogenans (strain 2CP-1 / ATCC BAA-258): 17 reactions and 18 genes.
The model assigns no subsystems; reactions are grouped by the KEGG pathway of their KEGG reaction, so a group may be only a fragment of its pathway. Arrows are two-way because the pipeline did not curate directions.

- CoA + acetoacetyl-CoA(4-) <-> 2 acetyl-CoA(4-) in the intracellular. Acetyl-CoA:acetyl-CoA C-acetyltransferase (EC 2.3.1.16, 2.3.1.9), encoded by A2cp1_1594. KEGG R00238.
- H(+) + pyruvate + D-glyceraldehyde 3-phosphate <-> CO(2) + 1-deoxy-D-xylulose 5-phosphate(2-) in the intracellular. 1-Deoxy-D-xylulose-5-phosphate pyruvate-lyase (carboxylating) (EC 2.2.1.7), encoded by A2cp1_1225 or MetaCyc_GH35_1233_MONOMER. KEGG R05636.
- H(+) + NADPH + 1-deoxy-D-xylulose 5-phosphate(2-) <-> 2-C-methyl-D-erythritol 4-phosphate(2-) + NADP(+) in the intracellular. 1-Deoxy-D-xylulose-5-phosphate isomeroreductase (EC 1.1.1.267), encoded by A2cp1_3723 or MetaCyc_GH35_3773_MONOMER. KEGG R05688.
- H(+) + diphosphate(3-) + 4-CDP-2-C-methyl-D-erythritol(2-) <-> H(+) + 2-C-methyl-D-erythritol 4-phosphate(2-) + CTP(3-) in the intracellular. CTP: 2-C-Methyl-D-erythritol 4-phosphate cytidylyltransferase (EC 2.7.7.60), encoded by A2cp1_2684 or MetaCyc_GH35_2715_MONOMER. KEGG R05633.
- Dimethylallyl diphosphate + H2O + NADP(+) <-> H(+) + NADPH + 1-hydroxy-2-methyl-2-(E)-butenyl 4-diphosphate in the intracellular. dimethyallyl diphosphate:NADP+ oxidoreductase (EC 1.17.1.2), encoded by A2cp1_2436 or MetaCyc_GH35_2466_MONOMER. KEGG R07219.
- H(+) + 2-C-methyl-D-erythritol 2,4-cyclic diphosphate(2-) + 2 reduced ferredoxin <-> 2 oxidized ferredoxin + H2O + 1-hydroxy-2-methyl-2-(E)-butenyl 4-diphosphate in the intracellular. (E)-4-hydroxy-3-methylbut-2-en-1-yl-diphosphate:oxidized ferredoxin oxidoreductase (hydrating) (EC 1.17.7.1), encoded by A2cp1_4092 or MetaCyc_GH35_4148_MONOMER. KEGG R08689.
- Dimethylallyl diphosphate + H2O + NAD(+) <-> H(+) + NADH(2-) + 1-hydroxy-2-methyl-2-(E)-butenyl 4-diphosphate in the intracellular. R08210 (EC 1.17.1.2), encoded by A2cp1_2436. KEGG R08210.
- H2O + NADP(+) + Isopentenyl diphosphate <-> H(+) + NADPH + 1-hydroxy-2-methyl-2-(E)-butenyl 4-diphosphate in the intracellular. isopentenyl-diphosphate:NAD(P)+ oxidoreductase (EC 1.17.1.2), encoded by A2cp1_2436 or MetaCyc_GH35_2466_MONOMER. KEGG R05884.
- H2O + NAD(+) + Isopentenyl diphosphate <-> H(+) + NADH(2-) + 1-hydroxy-2-methyl-2-(E)-butenyl 4-diphosphate in the intracellular. isopentenyl-diphosphate:NAD+ oxidoreductase (EC 1.17.1.2), encoded by A2cp1_2436. KEGG R08209.
- H(+) + 4-CDP-2-C-methyl-D-erythritol 2-phosphate + ADP <-> 4-CDP-2-C-methyl-D-erythritol(2-) + ATP in the intracellular. ATP:4-(Cytidine 5'-diphospho)-2-C-methyl-D-erythritol 2-phosphotransferase (EC 2.7.1.148), encoded by A2cp1_0141 or MetaCyc_GH35_143_MONOMER. KEGG R05634.
- 4-CDP-2-C-methyl-D-erythritol 2-phosphate <-> 2-C-methyl-D-erythritol 2,4-cyclic diphosphate(2-) + CMP in the intracellular. 2-Phospho-4-(cytidine 5'-diphospho)-2-C-methyl-D-erythritol CMP-lyase (cyclizing) (EC 4.6.1.12), encoded by A2cp1_2684 or MetaCyc_GH35_2715_MONOMER. KEGG R05637.
- H2O + S-Farnesyl protein <-> a peptide + Protein C-terminal S-farnesyl-L-cysteine in the intracellular. CAAX protease (EC 3.4.22.-, 3.4.24.84), encoded by A2cp1_1607. KEGG R09845.
- Dimethylallyl diphosphate <-> Isopentenyl diphosphate in the intracellular. Isopentenyl-diphosphate delta3-delta2-isomerase (EC 5.3.3.2), no gene assigned. KEGG R01123.
- Dimethylallyl diphosphate + Isopentenyl diphosphate <-> Geranyl diphosphate + diphosphate(3-) in the intracellular. GPPSYN-RXN (EC 2.5.1.1, 2.5.1.10, 2.5.1.29), encoded by A2cp1_1224. KEGG R01658.
- Geranyl diphosphate + Isopentenyl diphosphate <-> diphosphate(3-) + Farnesyl diphosphate in the intracellular. Geranyl-diphosphate:isopentenyl-diphosphate geranyltrans-transferase (EC 2.5.1.1, 2.5.1.10, 2.5.1.29), encoded by A2cp1_1224. KEGG R02003.
- Farnesyl diphosphate + 8 Isopentenyl diphosphate <-> 8 diphosphate(3-) + Undecaprenyl diphosphate in the intracellular. (2E,6E)-farnesyl-diphosphate:isopentenyl-diphosphate cistransferase (adding 8 isopentenyl units) (EC 2.5.1.31), encoded by A2cp1_3725 or MetaCyc_GH35_3775_MONOMER. KEGG R06447.
- Farnesyl diphosphate + 5 Isopentenyl diphosphate <-> 5 diphosphate(3-) + all-trans-Octaprenyl diphosphate in the intracellular. (2E,6E)-farnesyl-diphosphate:isopentenyl-diphosphate farnesyltranstransferase (adding 5 isopentenyl units) (EC 2.5.1.90), encoded by A2cp1_0407. KEGG R09248.

Subsystem: Terpenoid backbone biosynthesis